Lactobacillus amylolyticus DSM 11664 (Tjmoutinho/Lactobacillus), a genome-scale metabolic model of Lactobacillus amylolyticus DSM 11664: subsystems with one or two reactions
The model file names no subsystems; reactions are grouped by the subsystem or pathway that their identifiers have in BiGG, VMH, KEGG or MetaCyc, so a group may be only a fragment of its pathway.

Limonene and pinene degradation
- H2O + NAD + trans-2-Methyl-5-isopropylhexa-2,5-dienal <-> NADH + 2 H+ + trans-2-Methyl-5-isopropylhexa-2,5-dienoic acid in the cytosol. trans-2-Methyl-5-isopropylhexa-2,5-dienal dehydrogenase (EC 1.2.1.-), encoded by 585524_._3_._peg_._108.
- H2O + NAD + cis-2-Methyl-5-isopropylhexa-2,5-dienal <-> NADH + 2 H+ + cis-2-Methyl-5-isopropylhexa-2,5-dienoic acid in the cytosol. cis-2-Methyl-5-isopropylhexa-2,5-dienal dehydrogenase (EC 1.2.1.-), encoded by 585524_._3_._peg_._108.

Methane metabolism
- ATP + D-fructose-6-phosphate <-> ADP + H+ + D-fructose-1,6-bisphosphate in the cytosol. ATP:D-fructose-6-phosphate 1-phosphotransferase (EC 2.7.1.11), encoded by 585524_._3_._peg_._1382 or (585524_._3_._peg_._910 or 585524_._3_._peg_._911).
- D-fructose-1,6-bisphosphate <-> Glycerone-phosphate + Glyceraldehyde3-phosphate in the cytosol. D-fructose-1,6-bisphosphate D-glyceraldehyde-3-phosphate-lyase (glycerone-phosphate-forming) (EC 4.1.2.13), encoded by 585524_._3_._peg_._484.

(aminomethyl)phosphonate degradation
- H2O + PPi -> 2 Phosphate + H+ in the cytosol. diphosphate phosphohydrolase (EC 3.6.1.1), encoded by 585524_._3_._peg_._1345.

Vitamin B6 metabolism
- H2O + NAD + D-Erythrose4-phosphate -> NADH + 2 H+ + 4-Phosphoerythronate in the cytosol. D-erythrose 4-phosphate:NAD+ oxidoreductase (EC 1.2.1.72), encoded by 585524_._3_._peg_._1022.
- L-Glutamine + Glyceraldehyde3-phosphate + D-Ribulose5-phosphate -> 3 H2O + Phosphate + Pyridoxal phosphate + L-Glutamate + H+ in the cytosol. Pyridoxal 5-phosphate synthase, no gene assigned.

beta-Alanine metabolism
- H2O + N-Acetyl-beta-alanine <-> Acetate + beta-Alanine in the cytosol. N-Acetyl-beta-alanine amidohydrolase (EC 3.5.1.21), encoded by 585524_._3_._peg_._1310.

Phosphonate and phosphinate metabolism
- CTP + Ciliatine <-> PPi + H+ + CMPciliatine in the cytosol. CTP:ethanolamine-phosphate cytidylyltransferase (EC 2.7.7.14), encoded by 585524_._3_._peg_._432.

Taurine and hypotaurine metabolism
- ATP + Acetate <-> ADP + Acetylphosphate in the cytosol. ATP:acetate phosphotransferase (EC 2.7.2.1, 2.7.2.15), encoded by 585524_._3_._peg_._111 or 585524_._3_._peg_._618.
- Phosphate + Acetyl-CoA <-> CoA + Acetylphosphate in the cytosol. acetyl-CoA:phosphate acetyltransferase (EC 2.3.1.8), encoded by 585524_._3_._peg_._1015.

pyruvate fermentation to opines
- H2O + NAD + beta-Alanopine <-> NADH + Pyruvate + H+ + beta-Alanine in the cytosol. N-(D-1-carboxyethyl)-beta-alanine:NAD+ oxidoreductase (beta-alanine-forming) (EC 1.5.1.26), encoded by 585524_._3_._peg_._1152.

Phenylalanine metabolism
- NAD + CoA + Acetaldehyde <-> NADH + Acetyl-CoA + H+ in the cytosol. acetaldehyde:NAD+ oxidoreductase (CoA-acetylating) (EC 1.2.1.10), encoded by 585524_._3_._peg_._570.

Fatty Acid Degradation
- 2 Acetyl-CoA <-> CoA + Acetoacetyl-CoA in the cytosol. Acetyl-CoA:acetyl-CoA C-acetyltransferase (EC 2.3.1.9), encoded by 585524_._3_._peg_._1501 or 585524_._3_._peg_._1501.
- NAD + 1-Alcohol <-> NADH + H+ + RCHO in the cytosol. primary_alcohol:NAD+ oxidoreductase (EC 1.1.1.1, 1.1.1.71), encoded by 585524_._3_._peg_._1108 or 585524_._3_._peg_._570.

L-proline biosynthesis II (from arginine)
- H2O + 2 H+ + Citrulline <-> CO2 + NH3 + Ornithine in the cytosol. L-Citrulline N5-carbamoyldihydrolase (EC 3.5.1.20), encoded by 585524_._3_._peg_._1149.

poly(ribitol phosphate) wall teichoic acid biosynthesis I (B. subtilis)
- UDP-N-acetyl-D-mannosamine + Undecaprenyl diphospho N-acetyl-glucosamine <-> UDP + N-Acetyl-beta-D-mannosaminyl-1,4-N-acetyl-D- glucosaminyldiphosphoundecaprenol in the cytosol. UDP-N-acetyl-D-mannosamine:N-acetyl-beta-D-glucosaminyldiphosphoundecaprenol beta-1,4-N-acetylmannosaminyltransferase (EC 2.4.1.187), encoded by 585524_._3_._peg_._1595.

Steroid biosynthesis
- S-Adenosyl-L-methionine + Cycloartenol <-> S-Adenosyl-homocysteine + H+ + 24-Methylenecycloartanol in the cytosol. rxn07312 (EC 2.1.1.41), encoded by 585524_._3_._peg_._1151.
- S-Adenosyl-L-methionine + Zymosterol <-> S-Adenosyl-homocysteine + H+ + Fecosterol in the cytosol. S-Adenosyl-L-methionine:zymosterol C-methyltransferase (EC 2.1.1.41), encoded by 585524_._3_._peg_._1151.

Sphingolipid metabolism
- H2O + Sphingomyelin <-> H+ + Ceramide + Phosphocholine in the cytosol. Sphingomyelin cholinephosphohydrolase (EC 3.1.4.12), encoded by 585524_._3_._peg_._1385.

fructan biosynthesis
- 2 Sucrose <-> D-Glucose + 1F-beta-D-Fructosylsucrose in the cytosol. sucrose:sucrose 1'-beta-D-fructosyltransferase (EC 2.4.1.99), encoded by 585524_._3_._peg_._1593.

citrate lyase activation
- ATP + Dephospho-CoA <-> Adenine + 2'-(5''-triphosphoribosyl)-3'-dephospho-CoA in the cytosol. ATP:3'-dephospho-CoA 5-triphosphoribosyltransferase (EC 2.4.2.52, 2.7.8.25), encoded by 585524_._3_._peg_._603.

Clavulanic acid biosynthesis
- L-Arginine + Glyceraldehyde3-phosphate <-> Phosphate + H+ + L-N2-(2-Carboxyethyl)arginine in the cytosol. rxn03762 (EC 2.5.1.66), encoded by 585524_._3_._peg_._806.

Carbon fixation in photosynthetic organisms
- Sedoheptulose 1,7-bisphosphate <-> Glycerone-phosphate + D-Erythrose4-phosphate in the cytosol. Sedoheptulose 1,7-bisphosphate D-glyceraldehyde-3-phosphate-lyase (EC 4.1.2.-, 4.1.2.13), encoded by 585524_._3_._peg_._484.
- Phosphate + D-fructose-6-phosphate -> H2O + Acetylphosphate + D-Erythrose4-phosphate in the cytosol. D-fructose-6-phosphate D-erythrose-4-phosphate-lyase (adding phosphate; acetyl-phosphate-forming) (EC 4.1.2.22), encoded by 585524_._3_._peg_._1525.

Synthesis and degradation of ketone bodies
- H2O + Acetyl-CoA + Acetoacetyl-CoA -> CoA + H+ + HMG-CoA in the cytosol. acetyl-CoA:acetoacetyl-CoA C-acetyltransferase (thioester-hydrolysing, carboxymethyl-forming) (EC 2.3.3.10, 4.1.3.5), encoded by 585524_._3_._peg_._1499.

Ether lipid metabolism
- CMP + 2 H+ + Plasmenylethanolamine <-> CDPethanolamine + 1-Alkenyl-2-acylglycerol in the cytosol. rxn07261 (EC 2.7.8.1), encoded by 585524_._3_._peg_._248.
- CDPethanolamine + 1-Alkyl-2-acylglycerol <-> CMP + 2 H+ + 1-Alkyl-2-acylglycerophosphoethanolamine in the cytosol. CDPethanolamine:1-alkyl-2-acylglycerol ethanolaminephosphotransferase (EC 2.7.8.1), encoded by 585524_._3_._peg_._248.

succinoglycan biosynthesis
- UDP-galactose + Undecaprenylphosphate <-> UMP + alpha-D-Galactosyl-diphosphoundecaprenol in the cytosol. UDP galactose:undecaprenyl-phosphate galactose phosphotransferase (EC 2.7.8.6), encoded by 585524_._3_._peg_._1436.

Polycyclic aromatic hydrocarbon degradation
- H2O + NAD + 1-Hydroxy-2-naphthaldehyde <-> NADH + 2 H+ + 1-Hydroxy-2-naphthoate in the cytosol. rxn03921 (EC 1.2.1.-), encoded by 585524_._3_._peg_._108.
- H2O + NAD + o-Formylbenzoic acid <-> NADH + 2 H+ + Phthalate in the cytosol. 2-formylbenzoate:NAD+ oxidoreductase (EC 1.2.1.78), encoded by 585524_._3_._peg_._108.

Lysine degradation
- 2-Oxo-6-aminocaproate -> H2O + H+ + delta1-Piperideine-2-carboxylate in the cytosol. 6-Amino-2-oxohexanoate cyclation, no gene assigned.

Flavone and flavonol biosynthesis
- S-Adenosyl-L-methionine + Apigenin <-> S-Adenosyl-homocysteine + H+ + Acacetin in the cytosol. S-Adenosyl-L-methionine:5,7,4'-trihydroxyflavone 4'-O-methyltransferase (EC 2.1.1.75), encoded by 585524_._3_._peg_._315.

Butanoate metabolism
- ACTN <-> (S)-Acetoin in the cytosol. (R)-Acetoin racemase (EC 5.1.2.4), encoded by 585524_._3_._peg_._351.

Streptomycin biosynthesis
- ATP + Streptomycin <-> ADP + Streptomycin 6-phosphate in the cytosol. ATP:streptomycin 6-phosphotransferase (EC 2.7.1.72), encoded by 585524_._3_._peg_._910 or 585524_._3_._peg_._911.

rubber biosynthesis
- Isopentenyldiphosphate + Farnesyldiphosphate -> PPi + H+ + trans,trans,cis-Geranylgeranyl diphosphate in the cytosol. Farnesyl diphosphate:Isopentenyl diphosphate farnesyl cistransferase (EC 2.5.1.-), encoded by 585524_._3_._peg_._1402.

Nitrogen metabolism
- H2O + NADP + Nitrite <-> NADPH + H+ + Nitrate in the cytosol. nitrite:NADP+ oxidoreductase (EC 1.7.1.2, 1.7.1.3), encoded by 585524_._3_._peg_._1042 or 585524_._3_._peg_._1043.

sophoraflavanone G biosynthesis
- DMAPP + Leachianone G <-> PPi + H+ + Sophoraflavanone G in the cytosol. dimethylallyl-diphosphate:leachianone-G 2''-dimethylallyltransferase (EC 2.5.1.71), encoded by 585524_._3_._peg_._409.

heterolactic fermentation
- NAD + 6-Phospho-D-gluconate <-> NADH + CO2 + D-Ribulose5-phosphate in the cytosol. rxn11040 (EC 1.1.1.343, 1.1.1.44), encoded by 585524_._3_._peg_._928.

Tryptophan metabolism
- H2O + NADP + 5-(2'-Formylethyl)-4,6-dihydroxypicolinate <-> NADPH + 2 H+ + 5-(2'-Carboxyethyl)-4,6-dihydroxypicolinate in the cytosol. rxn03366 (EC 1.2.1.-), encoded by 585524_._3_._peg_._108.
- H2O + NAD + 5-(2'-Formylethyl)-4,6-dihydroxypicolinate <-> NADH + 2 H+ + 5-(2'-Carboxyethyl)-4,6-dihydroxypicolinate in the cytosol. rxn03365 (EC 1.2.1.-), encoded by 585524_._3_._peg_._108.

ATP biosynthesis
- ADP [cytosol] + Phosphate [cytosol] + 4 H+ [extracellular] <-> H2O [cytosol] + ATP [cytosol] + 3 H+ [cytosol]. F(1)-ATPase (EC 3.6.3.14, 7.1.2.2), encoded by 585524_._3_._peg_._595 and 585524_._3_._peg_._596 and 585524_._3_._peg_._597 and 585524_._3_._peg_._598 and 585524_._3_._peg_._599.

D-Alanine metabolism
- L-Alanine <-> D-Alanine in the cytosol. alanine racemase (EC 5.1.1.1), encoded by 585524_._3_._peg_._792 or 585524_._3_._peg_._1216.
- ATP + 2 D-Alanine -> ADP + Phosphate + H+ + Ala-Ala in the cytosol. D-AlanineD-Alanine ligase (ADP-forming) (EC 6.3.2.4), no gene assigned.

Citrate cycle (TCA cycle)
- L-Malate <-> H2O + Fumarate in the cytosol. (S)-malate hydro-lyase (fumarate-forming) (EC 4.2.1.2), encoded by 585524_._3_._peg_._1160.

Lipopolysaccharide biosynthesis
- CTP + KDO -> PPi + H+ + CMP-KDO in the cytosol. CTP:3-deoxy-D-manno-octulosonate cytidylyltransferase (EC 2.7.7.38), encoded by 585524_._3_._peg_._1401.

superpathway of methylglyoxal degradation
- D-Lactate + Ubiquinone-8 -> Pyruvate + Ubiquinol-8 in the cytosol. D-lactate dehydrogenase (EC 1.1.-.-, 1.1.2.4, 1.1.5.-), encoded by 585524_._3_._peg_._150 or 585524_._3_._peg_._178 or 585524_._3_._peg_._179.

dibenzothiophene desulfurization
- H2O + 2'-Hydroxybiphenyl-2-sulfinate <-> Sulfite + 2-Biphenylol in the cytosol. 2'-hydroxybiphenyl-2-sulfinate sulfohydrolase (EC 3.13.1.3), encoded by 585524_._3_._peg_._1058.

Carotenoid biosynthesis
- Violaxanthin <-> Neoxanthin in the cytosol. violaxanthin-neoxanthin isomerase (epoxide-opening) (EC 5.3.99.9), encoded by 585524_._3_._peg_._728 or 585524_._3_._peg_._839.
- 9'-cis-Neoxanthin <-> 9-cis-Violaxanthin in the cytosol. violaxanthin-neoxanthin isomerase (epoxide-opening) (EC 5.3.99.9), encoded by 585524_._3_._peg_._728 or 585524_._3_._peg_._839.

Cyanoamino acid metabolism
- (Z)-Phenylacetaldehyde oxime <-> H2O + Benzyl cyanide in the cytosol. (Z)-phenylacetaldehyde-oxime hydro-lyase (EC 4.99.1.7), encoded by 585524_._3_._peg_._792.

Metabolism of xenobiotics by cytochrome P450
- NADH + H+ + Chloral hydrate <-> H2O + NAD + Trichloroethanol in the cytosol. Trichloroethanol:NAD+ oxidoreductase (EC 1.1.1.1), encoded by 585524_._3_._peg_._1108 or 585524_._3_._peg_._570.

Glycerolipid metabolism
- ATP + Glycerol <-> ADP + H+ + Glycerol-3-phosphate in the cytosol. ATP:glycerol 3-phosphotransferase (EC 2.7.1.30), encoded by 585524_._3_._peg_._1053.
- NAD + Glycerol <-> NADH + H+ + D-Glyceraldehyde in the cytosol. Glycerol:NAD+ oxidoreductase (EC 1.1.1.-, 1.1.1.1, 1.1.1.21), encoded by 585524_._3_._peg_._1108 or 585524_._3_._peg_._570.

Ascorbate and aldarate metabolism
- Phosphate + H+ + GDP-L-galactose <-> GDP + L-Galactose 1-phosphate in the cytosol. rxn07493 (EC 2.7.7.-, 2.7.7.69), encoded by 585524_._3_._peg_._1366.

Glycosphingolipid biosynthesis - ganglio series
- CMP-N-acetylneuraminate + GM3 <-> CMP + H+ + GD3 in the cytosol. CMP-N-acetylneuraminate:alpha-N-acetylneuraminyl-2,3-beta-D-galactoside alpha-2,8-N-acetylneuraminyltransferase (EC 2.4.99.8), encoded by 585524_._3_._peg_._363.

Benzoate degradation
- H+ + 4-Carboxymuconolactone -> CO2 + 3-oxoadipate-enol-lactone in the cytosol. 4-Carboxymuconolactone carboxy-lyase (EC 4.1.1.44), encoded by 585524_._3_._peg_._571 or 585524_._3_._peg_._572.
- H2O + NADP + CO2 + Quinol -> NADPH + O2 + 2 H+ + 4-Hydroxybenzoate in the cytosol. 4-hydroxybenzoate,NADPH:oxygen oxidoreductase (1-hydroxylating, decarboxylating) (EC 1.14.13.64), no gene assigned.

vicianin bioactivation
- Mandelonitrile + Vicianose <-> H2O + (R)-Vicianin in the cytosol. rxn02604 (EC 3.2.1.119), encoded by 585524_._3_._peg_._1524.

L-lysine biosynthesis V
- NADPH + H+ + N2-Acetyl-L-aminoadipyl-delta-phosphate -> NADP + Phosphate + N2-Acetyl-L-aminoadipate semialdehyde in the cytosol. rxn04658 (EC 1.2.1.-), encoded by 585524_._3_._peg_._108.

Drug metabolism - other enzymes
- H2O + H+ + 5'-Deoxy-5-fluorocytidine <-> NH3 + Doxifluridine in the cytosol. 5'-deoxy-5-fluorocytidine aminohydrolase (EC 3.5.4.5), encoded by 585524_._3_._peg_._366.

C5-Branched dibasic acid metabolism
- CO2 + 2-Oxobutyrate <-> H+ + Methyloxaloacetate in the cytosol. methyloxaloacetate carboxy-lyase (2-oxobutanoate-forming) (EC 4.1.1.3), encoded by 585524_._3_._peg_._16.

Tyrosine metabolism
- O2 + 2 p-hydroxyphenylpyruvate <-> 2 CO2 + 2 4-Hydroxyphenylacetate in the cytosol. 4-Hydroxyphenylpyruvate:oxygen oxidoreductase (decarboxylating) (EC 1.2.3.13), encoded by 585524_._3_._peg_._929.
- NAD + 3,4-Dihydroxyphenylethyleneglycol <-> NADH + H+ + 3,4-Dihydroxymandelaldehyde in the cytosol. 3,4-Dihydroxyphenylethyleneglycol:NAD+ oxidoreductase (EC 1.1.1.1), encoded by 585524_._3_._peg_._1108 or 585524_._3_._peg_._570.

sedoheptulose bisphosphate bypass
- ATP + Sedoheptulose7-phosphate <-> ADP + H+ + Sedoheptulose 1,7-bisphosphate in the cytosol. ATP:Sedoheptulose 7-phosphate 1-phosphotransferase (EC 2.7.1.11), encoded by 585524_._3_._peg_._1382 or (585524_._3_._peg_._910 or 585524_._3_._peg_._911).

Glyoxylate and dicarboxylate metabolism
- H+ + Hydroxypyruvate <-> CO2 + Glycolaldehyde in the cytosol. hydroxypyruvate carboxy-lyase (glycolaldehyde-forming) (EC 4.1.1.40), encoded by 585524_._3_._peg_._571 or 585524_._3_._peg_._572.

pentose phosphate pathway (oxidative branch) I
- NADP + D-glucose-6-phosphate <-> NADPH + H+ + 6-phospho-D-glucono-1-5-lactone in the cytosol. D-glucose-6-phosphate:NADP+ 1-oxidoreductase (EC 1.1.1.363, 1.1.1.49), encoded by 585524_._3_._peg_._968.

Folate biosynthesis
- ATP + L-Glutamate + Dihydropteroate -> ADP + Phosphate + H+ + Dihydrofolate in the cytosol. 7,8-dihydropteroate:L-glutamate ligase (ADP-forming) (EC 6.3.2.12, 6.3.2.17), encoded by 585524_._3_._peg_._236 and 585524_._3_._peg_._236.
- ATP + L-Glutamate + Tetrahydrofolate -> ADP + Phosphate + H+ + THF-L-glutamate in the cytosol. Tetrahydrofolate:L-glutamate gamma-ligase (ADP-forming) (EC 6.3.2.17), encoded by 585524_._3_._peg_._236 and 585524_._3_._peg_._236.

superpathway of pentose and pentitol degradation
- D-Arabinonate <-> H2O + 2-Dehydro-3-deoxy-D-xylonate in the cytosol. D-Arabinonate hydro-lyase (EC 4.2.1.5), encoded by 585524_._3_._peg_._1475.

superpathway of chorismate metabolism
- 1-4-Dihydroxy-2-naphthoate + Farnesylfarnesylgeraniol -> CO2 + PPi + 2-Demethylmenaquinol 8 in the cytosol. 1,4-dihydroxy-2-naphthoate octaprenyltransferase (EC 2.5.1.74), no gene assigned.

L-leucine degradation I
- NAD + CoA + 4MOP -> NADH + CO2 + Isovaleryl-CoA in the cytosol. 4-methyl-2-oxopentanoate:NAD+ oxidoreductase (CoA-mehtylpropanoylating) (EC 1.2.1.25), no gene assigned.

L-isoleucine degradation I
- NAD + CoA + 3MOP -> NADH + CO2 + 2-Methylbutyryl-CoA in the cytosol. (S)-3-methyl-2-oxopentanoate:NAD+ 2-oxidoreductase (CoA-methylbutanoylating) (EC 1.2.1.-, 1.2.1.25), no gene assigned.

enterobacterial common antigen biosynthesis
- UDP-N-acetylglucosamine + Undecaprenylphosphate -> UMP + Undecaprenyl diphospho N-acetyl-glucosamine in the cytosol. UDP-N-acetyl-D-glucosamine:undecaprenyl-phosphate N-acetyl-D-glucosamine phosphotransferase (EC 2.7.8.33), no gene assigned.